model_PKT (anicetdji/metabolic-modelling): Purine and Pyrimidine Biosynthesis
Organism: Escherichia coli str. K-12 substr. MG1655
25 reactions and 22 genes.
The model file names no subsystems; reactions are grouped by the subsystem or pathway that their identifiers have in BiGG, VMH, KEGG or MetaCyc, so a group may be only a fragment of its pathway.

reaction | equation | compartment | EC | gene rule | PMID
AIRC3: phosphoribosylaminoimidazole carboxylase (mutase rxn) | 5-amino-1-(5-phospho-D-ribosyl)imidazole-4-carboxylate <=> 5-phosphoribosyl-5-carboxyaminoimidazole | cytoplasm | 5.4.99.18 | purE | -
ASPCT: aspartate carbamoyltransferase | L-Aspartate + Carbamoyl phosphate => N-Carbamoyl-L-aspartate + H+ + Phosphate | cytoplasm | 2.1.3.2 | (pyrI and pyrB) or pyrB | -
DHORTS: dihydroorotase | (S)-Dihydroorotate + H2O <=> N-Carbamoyl-L-aspartate + H+ | cytoplasm | 3.5.2.3 | pyrC | -
CTPS2: CTP synthase (glutamine) | ATP + L-Glutamine + H2O + UTP => ADP + CTP + L-Glutamate + 2 H+ + Phosphate | cytoplasm | 6.3.4.2 | pyrG | -
DHORD2: dihydoorotic acid dehydrogenase (quinone8) | (S)-Dihydroorotate + Ubiquinone-8 => Orotate + Ubiquinol-8 | cytoplasm | - | pyrD | -
ORPT: orotate phosphoribosyltransferase | Orotidine 5'-phosphate + Diphosphate <=> Orotate + 5-Phospho-alpha-D-ribose 1-diphosphate | cytoplasm | 2.4.2.10 | pyrE | -
GLUPRT: glutamine phosphoribosyldiphosphate amidotransferase | L-Glutamine + H2O + 5-Phospho-alpha-D-ribose 1-diphosphate => L-Glutamate + Diphosphate + 5-Phospho-beta-D-ribosylamine | cytoplasm | 2.4.2.14 | purF | -
PRAGSr: phosphoribosylglycinamide synthase | ATP + Glycine + 5-Phospho-beta-D-ribosylamine <=> ADP + N1-(5-Phospho-D-ribosyl)glycinamide + H+ + Phosphate | cytoplasm | 6.3.4.13 | purD | -
GARFT: phosphoribosylglycinamide formyltransferase | 10-Formyltetrahydrofolate + N1-(5-Phospho-D-ribosyl)glycinamide <=> N2-Formyl-N1-(5-phospho-D-ribosyl)glycinamide + H+ + 5,6,7,8-Tetrahydrofolate | cytoplasm | 2.1.2.2 | purN | -
PRFGS: phosphoribosylformylglycinamidine synthase | ATP + N2-Formyl-N1-(5-phospho-D-ribosyl)glycinamide + L-Glutamine + H2O => ADP + 2-(Formamido)-N1-(5-phospho-D-ribosyl)acetamidine + L-Glutamate + H+ + Phosphate | cytoplasm | 6.3.5.3 | purL | -
PRAIS: phosphoribosylaminoimidazole synthase | ATP + 2-(Formamido)-N1-(5-phospho-D-ribosyl)acetamidine => ADP + 5-amino-1-(5-phospho-D-ribosyl)imidazole + 2 H+ + Phosphate | cytoplasm | 6.3.3.1 | purM | -
AIRC2: phosphoribosylaminoimidazole carboxylase | 5-amino-1-(5-phospho-D-ribosyl)imidazole + ATP + Bicarbonate => 5-phosphoribosyl-5-carboxyaminoimidazole + ADP + H+ + Phosphate | cytoplasm | 6.3.4.18 | purK | -
AICART: phosphoribosylaminoimidazolecarboxamide formyltransferase | 10-Formyltetrahydrofolate + 5-Amino-1-(5-Phospho-D-ribosyl)imidazole-4-carboxamide <=> 5-Formamido-1-(5-phospho-D-ribosyl)imidazole-4-carboxamide + 5,6,7,8-Tetrahydrofolate | cytoplasm | 2.1.2.3 | purH | -
IMPC: IMP cyclohydrolase | H2O + IMP <=> 5-Formamido-1-(5-phospho-D-ribosyl)imidazole-4-carboxamide | cytoplasm | 2.1.2.3, 3.5.4.10 | purH | -
GART: GAR transformylase-T | ATP + Formate + N1-(5-Phospho-D-ribosyl)glycinamide => ADP + N2-Formyl-N1-(5-phospho-D-ribosyl)glycinamide + H+ + Phosphate | cytoplasm | 2.1.2, 2.1.2.- | purT | -
DHORD5: dihydroorotic acid (menaquinone-8) | (S)-Dihydroorotate + Menaquinone 8 => Menaquinol 8 + Orotate | cytoplasm | - | pyrD | -
OMPDC: orotidine-5'-phosphate decarboxylase | H+ + Orotidine 5'-phosphate => CO2 + UMP | cytoplasm | 4.1.1.23 | pyrF | -
PRASCSi: phosphoribosylaminoimidazolesuccinocarboxamide synthase | 5-amino-1-(5-phospho-D-ribosyl)imidazole-4-carboxylate + L-Aspartate + ATP => (S)-2-[5-Amino-1-(5-phospho-D-ribosyl)imidazole-4-carboxamido]succinate + ADP + H+ + Phosphate | cytoplasm | 6.3.2.6 | purC | -
ADSL2r: adenylosuccinate lyase | (S)-2-[5-Amino-1-(5-phospho-D-ribosyl)imidazole-4-carboxamido]succinate <=> 5-Amino-1-(5-Phospho-D-ribosyl)imidazole-4-carboxamide + Fumarate | cytoplasm | 4.3.2.2 | purB | -
ADSL1r: adenylsuccinate lyase | N6-(1,2-Dicarboxyethyl)-AMP <=> AMP + Fumarate | cytoplasm | 4.3.2.2 | purB | -
DHORDfum: Fumarate dependent DHORD | (S)-Dihydroorotate + Fumarate => Orotate + Succinate | cytoplasm | 1.3.98.1 | - | -
ADSS: adenylosuccinate synthase | L-Aspartate + GTP + IMP => N6-(1,2-Dicarboxyethyl)-AMP + GDP + 2 H+ + Phosphate | cytoplasm | 6.3.4.4 | purA | -
GMPR: GMP reductase | GMP + 2 H+ + NADPH => IMP + NADP+ + Ammonium | cytoplasm | 1.7.1.7 | guaC | -
IMPD: IMP dehydrogenase | H2O + IMP + NAD+ => H+ + NADH + Xanthosine 5'-phosphate | cytoplasm | 1.1.1.205 | guaB | -
GMPS2: GMP synthase | ATP + L-Glutamine + H2O + Xanthosine 5'-phosphate => AMP + L-Glutamate + GMP + 2 H+ + Diphosphate | cytoplasm | 6.3.5.2 | guaA | -

Genes: purB, purA, purH, purK, purE, pyrI, pyrB, pyrG, pyrD, pyrC, purN, purT, purF, guaC, guaA, guaB, pyrF, pyrE, purD, purM, purC, purL